Reactions with no subsystem in an organism or community that the file does not name (part 3 of 4)
Subsystem of myb71_corrected (jotech/gapseq), a genome-scale metabolic model of an organism or community that the file does not name. It holds 417 reactions and 344 genes.

195. diacylglycerol kinase (n-C14:1), EC 2.7.1.107
   ATP + 1,2-Diacyl-sn-glycerol ditetradec-7-enoyl => ADP + 1,2-ditetradec-7-enoyl-sn-glycerol 3-phosphate  (cytosol_0)
   Genes: fig|6666666.289771.peg.1504

196. anteisoheptadecanoyl-Diacylglycerol kinase, EC 2.7.1.107
   ATP + 1,2-Dianteisoheptadecanoyl-sn-glycerol => ADP + 1,2-dianteisoheptadecanoyl-sn-glycerol 3-phosphate  (cytosol_0)
   Genes: fig|6666666.289771.peg.1504

197. Formate:dihydrofolate ligase (ADP-forming), EC 6.3.4.17
   ATP + Formate + Dihydrofolate <=> ADP + Phosphate + 10-Formyldihydrofolate  (cytosol_0)
   Genes: fig|6666666.289771.peg.2580

198. Gly-Phe aminopeptidase, EC 3.4.11.2
   H2O + Gly-Phe => Glycine + L-Phenylalanine  (cytosol_0)
   Genes: ((fig|6666666.289771.peg.86) or (fig|6666666.289771.peg.1693)) or (fig|6666666.289771.peg.793) or (fig|6666666.289771.peg.684) or (fig|6666666.289771.peg.4668) or (fig|6666666.289771.peg.2913) or (fig|6666666.289771.peg.4668)

199. Lysophospholipase L2 (2-acylglycerophosphotidate, n-C18:1), EC 3.1.1.5
   H2O + 2-octadec-11-enoyl-sn-glycerol 3-phosphate => 2 H+ + Glycerol-3-phosphate + octadecenoate  (cytosol_0)
   Genes: (fig|6666666.289771.peg.1875) or (fig|6666666.289771.peg.3497)

200. fatty-acid--CoA ligase (octadecenoate)
   ATP + CoA + octadecenoate => PPi + AMP + Octadecenoyl-CoA  (cytosol_0)
   Genes: (fig|6666666.289771.peg.328) or (fig|6666666.289771.peg.652)

201. Branched chain acyl CoA dehydrogenase, EC 1.3.99.12
   FAD + H+ + 2-Methylbutyryl-CoA <=> FADH2 + Tiglyl-CoA  (cytosol_0)
   Genes: fig|6666666.289771.peg.1733

202. biotin-carboxyl-carrier-protein:carbon-dioxide ligase (ADP-forming), EC 6.3.4.14
   ADP + Phosphate + H+ + Carboxybiotin-carboxyl-carrier protein => ATP + H2CO3 + Holo-[carboxylase]  (cytosol_0)
   Genes: (fig|6666666.289771.peg.1177) and (fig|6666666.289771.peg.1178) and unknown genes

203. aminopeptidase, EC 3.4.13.18
   H2O + L-alanylglycine => Glycine + L-Alanine  (cytosol_0)
   Genes: ((fig|6666666.289771.peg.86) or (fig|6666666.289771.peg.1693)) or (fig|6666666.289771.peg.793) or (fig|6666666.289771.peg.684) or (fig|6666666.289771.peg.4668) or (fig|6666666.289771.peg.2913) or (fig|6666666.289771.peg.4668)

204. thiomorpholine-3-carboxylate:NADP+ 5,6-oxidoreductase, EC 1.5.1.25
   NADP + Thiomorpholine 3-carboxylate => NADPH + H+ + 3,4-Dehydrothiomorpholine-3-carboxylate  (cytosol_0)
   Genes: fig|6666666.289771.peg.4247

205. NADH:4-nitroquinoline-N-oxide oxidoreductase, EC 1.7.1.9
   2 NADH + 2 H+ + 4-Nitroquinoline 1-oxide <=> H2O + 2 NAD + 4-Hydroxyaminoquinoline N-oxide  (cytosol_0)
   Genes: fig|6666666.289771.peg.1058

206. NADPH:4-nitroquinoline-N-oxide oxidoreductase, EC 1.7.1.9
   2 NADPH + 2 H+ + 4-Nitroquinoline 1-oxide <=> H2O + 2 NADP + 4-Hydroxyaminoquinoline N-oxide  (cytosol_0)
   Genes: fig|6666666.289771.peg.1058

207. Lysophospholipase L2 (2-acylglycerophosphoethanolamine, n-C12:0), EC 3.1.1.5
   H2O + 2-Acyl-sn-glycero-3-phosphoethanolamine dodecanoyl => H+ + Glycerophosphoethanolamine + ddca  (cytosol_0)
   Genes: (fig|6666666.289771.peg.1875) or (fig|6666666.289771.peg.3497)

208. rxn02687, EC 1.1.1.379, 1.2.1.-
   NAD + (R)-Mandelate <=> NADH + H+ + Benzoylformate  (cytosol_0)
   Genes: fig|6666666.289771.peg.4602

209. Lysophospholipase L1 (2-acylglycerophosphotidate, n-C18:1) (periplasm), EC 3.1.1.5
   H2O + 1-octadec-11-enoyl-sn-glycerol 3-phosphate => 2 H+ + Glycerol-3-phosphate + octadecenoate  (cytosol_0)
   Genes: (fig|6666666.289771.peg.1875) or (fig|6666666.289771.peg.3497)

210. ATP sedoheptulose 1 phosphotransferase, EC 2.7.1.3
   ATP + Volemulose => ADP + Sedoheptulose 1-phosphate  (cytosol_0)
   Genes: fig|6666666.289771.peg.2801

211. reduced riboflavin NAD plus oxidoreductase, EC 1.5.1.30, 1.5.1.41
   NADH + 2 H+ + Riboflavin => NAD + Reduced riboflavin  (cytosol_0)
   Genes: fig|6666666.289771.peg.3819

212. Lysophospholipase L1 (2-acylglycerophosphoethanolamine, n-C18:1) (periplasm), EC 3.1.1.5
   H2O + L-2-Lysophosphatidylethanolamine => H+ + Glycerophosphoethanolamine + octadecenoate  (cytosol_0)
   Genes: (fig|6666666.289771.peg.1875) or (fig|6666666.289771.peg.3497)

213. Protein glutamine amidohydrolase, EC 3.5.1.44
   H2O + Protein glutamine <=> NH3 + Protein glutamate  (cytosol_0)
   Genes: fig|6666666.289771.peg.500

214. NAD kinase (dTTP), EC 2.7.1.23
   NAD + TTP => NADP + H+ + dTDP  (cytosol_0)
   Genes: fig|6666666.289771.peg.1205

215. methionyl aminopeptidase
   H2O + gly-pro-L => Glycine + L-Proline  (cytosol_0)
   Genes: ((fig|6666666.289771.peg.86) or (fig|6666666.289771.peg.1693)) or (fig|6666666.289771.peg.793) or (fig|6666666.289771.peg.684) or (fig|6666666.289771.peg.4668) or (fig|6666666.289771.peg.2913) or (fig|6666666.289771.peg.4668)

216. (S)-2-methylbutanoyl-CoA:oxygen 2,3-oxidoreductase, EC 1.3.99.2
   O2 + 2 2-Methylbutyryl-CoA => 2 H2O + 2 Tiglyl-CoA  (cytosol_0)
   Genes: fig|6666666.289771.peg.4646

217. FACOAL150(anteiso), EC 6.2.1.3
   ATP + CoA + fa4 => PPi + AMP + fa4coa  (cytosol_0)
   Genes: (fig|6666666.289771.peg.328) or (fig|6666666.289771.peg.652)

218. Lysophospholipase L2 (2-acylglycerophosphoethanolamine, n-C16:0), EC 3.1.1.5
   H2O + 2-Acyl-sn-glycero-3-phosphoethanolamine (n-C16:0) => H+ + Palmitate + Glycerophosphoethanolamine  (cytosol_0)
   Genes: (fig|6666666.289771.peg.1875) or (fig|6666666.289771.peg.3497)

219. Lysophospholipase L1 (2-acylglycerophosphoglycerol, n-C16:1) (periplasm), EC 3.1.1.5
   H2O + 1-Acyl-sn-glycero-3-phosphoglycerol hexadec-9-enoyl => H+ + Glycerophosphoglycerol + hexadecenoate  (cytosol_0)
   Genes: (fig|6666666.289771.peg.1875) or (fig|6666666.289771.peg.3497)

220. Glycerophosphodiester phosphodiesterase (Glycerophosphoglycerol), EC 3.1.4.46
   H2O + Glycerophosphoglycerol => H+ + Glycerol-3-phosphate + Glycerol  (cytosol_0)
   Genes: (fig|6666666.289771.peg.4280) or (fig|6666666.289771.peg.1575) or (fig|6666666.289771.peg.5029)

221. Lysophospholipase L2 (2-acylglycerophosphoglycerol, n-C12:0), EC 3.1.1.5
   H2O + 2-Acyl-sn-glycero-3-phosphoglycerol dodecanoyl => H+ + ddca + Glycerophosphoglycerol  (cytosol_0)
   Genes: (fig|6666666.289771.peg.1875) or (fig|6666666.289771.peg.3497)

222. lactate oxidation, EC 1.1.2.3
   L-Lactate + Ubiquinone-8 => Pyruvate + Ubiquinol-8  (cytosol_0)
   Genes: (fig|6666666.289771.peg.3481) or (fig|6666666.289771.peg.2077)

223. Lysophospholipase L1 (2-acylglycerophosphotidate, n-C16:0) (periplasm), EC 3.1.1.5
   H2O + 1-hexadecanoyl-sn-glycerol 3-phosphate => 2 H+ + Glycerol-3-phosphate + Palmitate  (cytosol_0)
   Genes: (fig|6666666.289771.peg.1875) or (fig|6666666.289771.peg.3497)

224. Citramalyl-CoA hydro-lyase, EC 4.2.1.56
   Citramalyl-CoA <=> H2O + Itaconyl-CoA  (cytosol_0)
   Genes: (fig|6666666.289771.peg.2103) or (fig|6666666.289771.peg.2959) or (fig|6666666.289771.peg.2967)

225. isopentadecanoyl-Diacylglycerol kinase, EC 2.7.1.107
   ATP + 1,2-Diisopentadecanoyl-sn-glycerol => ADP + 1,2-diisopentadecanoyl-sn-glycerol 3-phosphate  (cytosol_0)
   Genes: fig|6666666.289771.peg.1504

226. Biuret amidohydrolase, EC 3.5.1.84
   H2O + H+ + Biuret => CO2 + NH3 + Urea  (cytosol_0)
   Genes: (fig|6666666.289771.peg.4647) or (fig|6666666.289771.peg.2188)

227. D ribose aldose ketose isomerase, EC 5.3.1.20
   D-Ribose <=> D-Ribulose  (cytosol_0)
   Genes: fig|6666666.289771.peg.2823

228. diacylglycerol kinase (n-C18:1), EC 2.7.1.107
   ATP + 1,2-Diacyl-sn-glycerol dioctadec-11-enoyl => ADP + 1,2-dioctadec-11-enoyl-sn-glycerol 3-phosphate  (cytosol_0)
   Genes: fig|6666666.289771.peg.1504

229. diacylglycerol kinase (n-C16:0), EC 2.7.1.107
   ATP + 1,2-Diacyl-sn-glycerol dihexadecanoyl => ADP + 1,2-dihexadecanoyl-sn-glycerol 3-phosphate  (cytosol_0)
   Genes: fig|6666666.289771.peg.1504

230. CDP-diacylglycerol synthetase (n-C16:0), EC 2.7.7.41
   CTP + 1,2-dihexadecanoyl-sn-glycerol 3-phosphate => PPi + H+ + CDP-1,2-dihexadecanoylglycerol  (cytosol_0)
   Genes: (fig|6666666.289771.peg.4871) or (fig|6666666.289771.peg.1567)

231. Phosphatidylserine syntase (n-C16:0), EC 2.7.8.8
   L-Serine + CDP-1,2-dihexadecanoylglycerol => CMP + 2 H+ + phosphatidylserine dihexadecanoyl  (cytosol_0)
   Genes: fig|6666666.289771.peg.516

232. Phosphatidylserine decarboxylase (n-C16:0), EC 4.1.1.65
   2 H+ + phosphatidylserine dihexadecanoyl => CO2 + phosphatidylethanolamine dihexadecanoyl  (cytosol_0)
   Genes: (fig|6666666.289771.peg.5284) or (fig|6666666.289771.peg.515) or (fig|6666666.289771.peg.5356)

233. 14-methyl-trans-pentadec-2-enoyl-ACP:NAD+ oxidoreductase (A-specific), EC 1.3.1.0
   NADH + H+ + 14-methyl-trans-pentadec-2-enoyl-ACP => NAD + 14-methyl-pentadecanoyl-ACP  (cytosol_0)
   Genes: (fig|6666666.289771.peg.2901) or (fig|6666666.289771.peg.493)

234. N-Methyl-2-oxoglutaramate methylamidohydrolase, EC 3.5.1.36
   H2O + N-Methyl-2-oxoglutaramate <=> 2-Oxoglutarate + Methanamine  (cytosol_0)
   Genes: fig|6666666.289771.peg.3533

235. 4-Hydroxy-L-glutamate:2-oxoglutarate aminotransferase, EC 2.6.1.23
   2-Oxoglutarate + 4-Hydroxy-L-glutamate <=> L-Glutamate + 4-Hydroxy-2-oxoglutarate  (cytosol_0)
   Genes: (fig|6666666.289771.peg.5349) or (fig|6666666.289771.peg.1687) or (fig|6666666.289771.peg.4227) or (fig|6666666.289771.peg.3743) or (fig|6666666.289771.peg.365) or (fig|6666666.289771.peg.5276) or (fig|6666666.289771.peg.4000) or (fig|6666666.289771.peg.1925) or (fig|6666666.289771.peg.5273) or (fig|6666666.289771.peg.1111) or (fig|6666666.289771.peg.5344) or (fig|6666666.289771.peg.2865) or (fig|6666666.289771.peg.3423)

236. 10-Formyltetrahydrofolate:L-glutamate ligase (ADP-forming), EC 6.3.2.12, 6.3.2.17
   ATP + L-Glutamate + 10-Formyltetrahydrofolate => ADP + Phosphate + H+ + 10-Formyl-THF-L-glutamate  (cytosol_0)
   Genes: (fig|6666666.289771.peg.2818) and (fig|6666666.289771.peg.2818)

237. gamma glutamyltranspeptidase family protein, EC 2.3.2.2
   L-Glutamate + H+ + L-3-Cyanoalanine => H2O + CO2 + gamma-Glutamyl-3-aminopropiononitrile  (cytosol_0)
   Genes: fig|6666666.289771.peg.3400

238. ATP:L-glutamate 1-phosphotransferase, EC 2.7.2.13
   ATP + L-Glutamate + H+ <=> ADP + L-Glutamyl 1-phosphate  (cytosol_0)
   Genes: fig|6666666.289771.peg.2398

239. menaquinone biosynthesis protein related, EC 2.5.1.64, 4.1.1.71, 4.1.3.-
   2-Oxoglutarate + H+ + Isochorismate => CO2 + Pyruvate + SHCHC  (cytosol_0)
   Genes: unknown gene

240. N-Methylhexanamide amidohydrolase, EC 3.5.1.39
   H2O + N-Methylhexanamide <=> Methanamine + Hexanoate  (cytosol_0)
   Genes: fig|6666666.289771.peg.1533

241. Gly-Try aminopeptidase, EC 3.4.11.2
   H2O + Gly-Tyr => Glycine + L-Tyrosine  (cytosol_0)
   Genes: ((fig|6666666.289771.peg.86) or (fig|6666666.289771.peg.1693)) or (fig|6666666.289771.peg.793) or (fig|6666666.289771.peg.684) or (fig|6666666.289771.peg.4668) or (fig|6666666.289771.peg.2913) or (fig|6666666.289771.peg.4668)

242. Lysophospholipase L2 (2-acylglycerophosphotidate, n-C18:0), EC 3.1.1.5
   H2O + 2-octadecanoyl-sn-glycerol 3-phosphate => 2 H+ + Glycerol-3-phosphate + ocdca  (cytosol_0)
   Genes: (fig|6666666.289771.peg.1875) or (fig|6666666.289771.peg.3497)

243. Lysophospholipase L2 (2-acylglycerophosphoethanolamine, n-C18:1), EC 3.1.1.5
   H2O + 2-Acyl-sn-glycero-3-phosphoethanolamine octadec-11-enoyl => H+ + Glycerophosphoethanolamine + octadecenoate  (cytosol_0)
   Genes: (fig|6666666.289771.peg.1875) or (fig|6666666.289771.peg.3497)

244. Undecaprenyl-diphospho-N-acetylmuramoyl-(N-acetylglucosamine)-, EC 6.3.1.2
   ATP + NH3 + Undecaprenyl-diphospho-N-acetylmuramoyl-(N-acetylglucosamine)-L-alanyl-D-glutamyl-L-lysyl-D-alanyl-D-alanine => ADP + Phosphate + H+ + Undecaprenyl-diphospho-N-acetylmuramoyl-(N-acetylglucosamine)-L-alanyl-D-glutaminyl-L-lysyl-D-alanyl-D-alanine  (cytosol_0)
   Genes: (fig|6666666.289771.peg.1513) or (fig|6666666.289771.peg.5456)

245. Acetyl-CoA:carbon-dioxide ligase (ADP-forming), EC 6.4.1.2
   Acetyl-CoA + Carboxybiotin-carboxyl-carrier protein => Malonyl-CoA + Holo-[carboxylase]  (cytosol_0)
   Genes: (fig|6666666.289771.peg.2688) and (fig|6666666.289771.peg.2819)

246. Malonyl-CoA:anthranilate N-malonyltransferase, EC 2.3.1.113
   Malonyl-CoA + Anthranilate => CoA + N-Malonylanthranilate  (cytosol_0)
   Genes: fig|6666666.289771.peg.2176

247. aminopeptidase, EC 3.4.13.18
   H2O + Gly-Gln => Glycine + L-Glutamine  (cytosol_0)
   Genes: ((fig|6666666.289771.peg.1693) or (fig|6666666.289771.peg.86)) or (fig|6666666.289771.peg.793) or (fig|6666666.289771.peg.684) or (fig|6666666.289771.peg.4668) or (fig|6666666.289771.peg.2913) or (fig|6666666.289771.peg.4668)

248. 10-methyl-trans-undec-2-enoyl-ACP:NAD+ oxidoreductase (A-specific), EC 1.3.1.0
   NADH + H+ + 10-methyl-trans-undec-2-enoyl-ACP => NAD + 10-methyl-undecanoyl-ACP  (cytosol_0)
   Genes: (fig|6666666.289771.peg.493) or (fig|6666666.289771.peg.2901)

249. 10-methyl-undecanoyl-ACP:malonyl-[acyl-carrier-protein] C-acyltransferase (decarboxylating), EC 2.3.1.0
   Malonyl-acyl-carrierprotein- + 10-methyl-undecanoyl-ACP => CO2 + ACP + 12-methyl-3-oxo-tridecanoyl-ACP  (cytosol_0)
   Genes: ((fig|6666666.289771.peg.4946) or (fig|6666666.289771.peg.916)) and ((fig|6666666.289771.peg.533) or (fig|6666666.289771.peg.1126) or (fig|6666666.289771.peg.2999))

250. 12-methyl-3-oxo-tridecanoyl-ACP:NADP+ oxidoreductase, EC 1.1.1.0
   NADPH + H+ + 12-methyl-3-oxo-tridecanoyl-ACP <=> NADP + 12-methyl-3-hydroxy-tridecanoyl-ACP  (cytosol_0)
   Genes: (fig|6666666.289771.peg.3003) or (fig|6666666.289771.peg.3315) or (fig|6666666.289771.peg.1500) or (fig|6666666.289771.peg.2740) or (fig|6666666.289771.peg.2266) or (fig|6666666.289771.peg.2405) or (fig|6666666.289771.peg.4534) or (fig|6666666.289771.peg.4972) or (fig|6666666.289771.peg.2743) or (fig|6666666.289771.peg.1854) or (fig|6666666.289771.peg.3737) or (fig|6666666.289771.peg.922) or (fig|6666666.289771.peg.4571) or (fig|6666666.289771.peg.531) or (fig|6666666.289771.peg.1233) or (fig|6666666.289771.peg.968) or (fig|6666666.289771.peg.4821) or (fig|6666666.289771.peg.967) or (fig|6666666.289771.peg.4973) or (fig|6666666.289771.peg.3000) or (fig|6666666.289771.peg.3823)

251. 6-methyl-trans-hept-2-enoyl-ACP:NAD+ oxidoreductase (A-specific), EC 1.3.1.0
   NADH + H+ + 6-methyl-trans-hept-2-enoyl-ACP => NAD + 6-methyl-heptanoyl-ACP  (cytosol_0)
   Genes: (fig|6666666.289771.peg.493) or (fig|6666666.289771.peg.2901)

252. 6-methyl-heptanoyl-ACP:malonyl-[acyl-carrier-protein] C-acyltransferase (decarboxylating), EC 2.3.1.0
   Malonyl-acyl-carrierprotein- + 6-methyl-heptanoyl-ACP => CO2 + ACP + 8-methyl-3-oxo-nonanoyl-ACP  (cytosol_0)
   Genes: ((fig|6666666.289771.peg.916) or (fig|6666666.289771.peg.4946)) and ((fig|6666666.289771.peg.2999) or (fig|6666666.289771.peg.1126) or (fig|6666666.289771.peg.533))

253. 8-methyl-3-oxo-nonanoyl-ACP:NADP+ oxidoreductase, EC 1.1.1.0
   NADPH + H+ + 8-methyl-3-oxo-nonanoyl-ACP <=> NADP + 8-methyl-3-hydroxy-nonanoyl-ACP  (cytosol_0)
   Genes: (fig|6666666.289771.peg.3823) or (fig|6666666.289771.peg.3000) or (fig|6666666.289771.peg.4973) or (fig|6666666.289771.peg.968) or (fig|6666666.289771.peg.4821) or (fig|6666666.289771.peg.967) or (fig|6666666.289771.peg.922) or (fig|6666666.289771.peg.531) or (fig|6666666.289771.peg.4571) or (fig|6666666.289771.peg.1233) or (fig|6666666.289771.peg.2743) or (fig|6666666.289771.peg.1854) or (fig|6666666.289771.peg.3737) or (fig|6666666.289771.peg.4534) or (fig|6666666.289771.peg.4972) or (fig|6666666.289771.peg.3003) or (fig|6666666.289771.peg.3315) or (fig|6666666.289771.peg.2740) or (fig|6666666.289771.peg.1500) or (fig|6666666.289771.peg.2266) or (fig|6666666.289771.peg.2405)

254. thiomorpholine-3-carboxylate:NAD+ 5,6-oxidoreductase, EC 1.5.1.25
   NAD + Thiomorpholine 3-carboxylate => NADH + H+ + 3,4-Dehydrothiomorpholine-3-carboxylate  (cytosol_0)
   Genes: fig|6666666.289771.peg.4247

255. Lysophospholipase L2 (2-acylglycerophosphoethanolamine, n-C14:0), EC 3.1.1.5
   H2O + 2-Acyl-sn-glycero-3-phosphoethanolamine tetradecanoyl => H+ + Glycerophosphoethanolamine + Myristic acid  (cytosol_0)
   Genes: (fig|6666666.289771.peg.1875) or (fig|6666666.289771.peg.3497)

256. guanylate kinase (GMP:dATP)
   H+ + dATP + GMP <=> GDP + dADP  (cytosol_0)
   Genes: fig|6666666.289771.peg.536

257. rxn03282, EC 1.1.1.1
   NAD + 5beta-Cholestane-3alpha,7alpha,26-triol <=> NADH + H+ + 3alpha,7alpha-Dihydroxy-5beta-cholestan-26-al  (cytosol_0)
   Genes: (fig|6666666.289771.peg.224) or (fig|6666666.289771.peg.3908) or (fig|6666666.289771.peg.4808) or (fig|6666666.289771.peg.4214) or (fig|6666666.289771.peg.1125)

258. acyl-CoA dehydrogenase (octanoyl-CoA)
   NADH + H+ + (2E)-Octenoyl-CoA => NAD + Octanoyl-CoA  (cytosol_0)
   Genes: fig|6666666.289771.peg.4646

259. methionyl aminopeptidase
   H2O + ala-L-Thr-L => L-Alanine + L-Threonine  (cytosol_0)
   Genes: ((fig|6666666.289771.peg.86) or (fig|6666666.289771.peg.1693)) or (fig|6666666.289771.peg.793) or (fig|6666666.289771.peg.684) or (fig|6666666.289771.peg.4668) or (fig|6666666.289771.peg.2913) or (fig|6666666.289771.peg.4668)

260. Lysophospholipase L2 (2-acylglycerophosphoethanolamine, n-C18:0), EC 3.1.1.5
   H2O + 2-Acyl-sn-glycero-3-phosphoethanolamine (n-C18:0) => H+ + Glycerophosphoethanolamine + ocdca  (cytosol_0)
   Genes: (fig|6666666.289771.peg.1875) or (fig|6666666.289771.peg.3497)

261. RNA transcription
   => RNA transcription  (cytosol_0)
   Genes: (fig|6666666.289771.peg.1621) and (fig|6666666.289771.peg.1654) and (fig|6666666.289771.peg.2891) and (fig|6666666.289771.peg.763) and (fig|6666666.289771.peg.1653) and unknown genes and (fig|6666666.289771.peg.1906) and unknown gene and (fig|6666666.289771.peg.2167) and unknown gene

262. Lysophospholipase L1 (2-acylglycerophosphotidate, n-C18:0) (periplasm), EC 3.1.1.5
   H2O + 1-octadecanoyl-sn-glycerol 3-phosphate => H+ + Glycerol-3-phosphate + ocdca  (cytosol_0)
   Genes: (fig|6666666.289771.peg.1875) or (fig|6666666.289771.peg.3497)

263. 1-hexadecanoyl-sn-glycerol 3-phosphate O-acyltransferase (n-C16:0), EC 2.3.1.51
   H+ + Palmitoyl-ACP + 1-hexadecanoyl-sn-glycerol 3-phosphate => ACP + 1,2-dihexadecanoyl-sn-glycerol 3-phosphate  (cytosol_0)
   Genes: fig|6666666.289771.peg.2359

264. rxn02260, EC 3.1.2.4, 6.2.1.-
   H2O + 3-Hydroxypropanoyl-CoA <=> CoA + 2 H+ + Hydracrylic acid  (cytosol_0)
   Genes: fig|6666666.289771.peg.898

265. beta-D-mannoside mannohydrolase, EC 3.2.1.25
   H2O + beta-D-Mannoside => D-Mannose + ROH  (cytosol_0)
   Genes: fig|6666666.289771.peg.2049

266. Lysophospholipase L1 (2-acylglycerophosphoglycerol, n-C18:0) (periplasm), EC 3.1.1.5
   H2O + 1-Acyl-sn-glycero-3-phosphoglycerol octadecanoyl => H+ + ocdca + Glycerophosphoglycerol  (cytosol_0)
   Genes: (fig|6666666.289771.peg.1875) or (fig|6666666.289771.peg.3497)

267. Gly-Cys aminopeptidase, EC 3.4.11.2
   H2O + Gly-Cys => Glycine + L-Cysteine  (cytosol_0)
   Genes: ((fig|6666666.289771.peg.1693) or (fig|6666666.289771.peg.86)) or (fig|6666666.289771.peg.793) or (fig|6666666.289771.peg.684) or (fig|6666666.289771.peg.4668) or (fig|6666666.289771.peg.2913) or (fig|6666666.289771.peg.4668)

268. Lysophospholipase L1 (2-acylglycerophosphotidate, n-C14:1) (periplasm), EC 3.1.1.5
   H2O + 1-tetradec-7-enoyl-sn-glycerol 3-phosphate => 2 H+ + Glycerol-3-phosphate + tetradecenoate  (cytosol_0)
   Genes: (fig|6666666.289771.peg.1875) or (fig|6666666.289771.peg.3497)

269. Ferrocytochrome-c:oxygen oxidoreductase, EC 1.7.2.1, 1.9.3.1
   O2 + 4 H+ + 4 Cytochrome c2+ => 2 H2O + 4 Cytochrome c3+  (cytosol_0)
   Genes: (fig|6666666.289771.peg.543) or ((fig|6666666.289771.peg.5235) or (fig|6666666.289771.peg.544)) or (fig|6666666.289771.peg.549)

270. Lysophospholipase L2 (2-acylglycerophosphotidate, n-C16:1), EC 3.1.1.5
   H2O + 2-hexadec-9-enoyl-sn-glycerol 3-phosphate => 2 H+ + Glycerol-3-phosphate + hexadecenoate  (cytosol_0)
   Genes: (fig|6666666.289771.peg.1875) or (fig|6666666.289771.peg.3497)

271. thiol-containing-reductant:hydroperoxide oxidoreductase, EC 1.11.1.15
   2 RSH + ROOH <=> H2O + Alcohol + R-S-S-R  (cytosol_0)
   Genes: fig|6666666.289771.peg.555

272. aldehyde dehydrogenase (aminoacetaldehyde, NAD)
   H2O + NAD + Aminoacetaldehyde => NADH + Glycine + 2 H+  (cytosol_0)
   Genes: (fig|6666666.289771.peg.4930) or (fig|6666666.289771.peg.223) or (fig|6666666.289771.peg.2267) or (fig|6666666.289771.peg.3208) or (fig|6666666.289771.peg.5157) or (fig|6666666.289771.peg.2214) or (fig|6666666.289771.peg.271)

273. D-Glucose-1-phosphate:D-glucose-1-phosphate 6-phosphotransferase, EC 2.7.1.41
   2 H+ + 2 Glucose-1-phosphate <=> D-Glucose + D-glucose-1,6-biphosphate  (cytosol_0)
   Genes: fig|6666666.289771.peg.1131

274. D glucose aldose ketose isomerase, EC 5.3.1.5
   D-Glucose <=> D-Fructose  (cytosol_0)
   Genes: (fig|6666666.289771.peg.4479) or (fig|6666666.289771.peg.324)

275. ATP:D-fructose 6-phosphotransferase, EC 2.7.1.1, 2.7.1.4
   ATP + D-Fructose => ADP + H+ + D-fructose-6-phosphate  (cytosol_0)
   Genes: (fig|6666666.289771.peg.241) or (fig|6666666.289771.peg.135)

276. ADP:D-fructose-6-phosphate 1-phosphotransferase, EC 2.7.1.146
   ADP + D-fructose-6-phosphate => AMP + 2 H+ + D-fructose-1,6-bisphosphate  (cytosol_0)
   Genes: (fig|6666666.289771.peg.3736) or (fig|6666666.289771.peg.5028) or (fig|6666666.289771.peg.313) or (fig|6666666.289771.peg.4928) or (fig|6666666.289771.peg.954)

277. D mannose 6 phosphate aldose ketose isomerase, EC 5.3.1.8
   D-mannose-6-phosphate <=> D-fructose-6-phosphate  (cytosol_0)
   Genes: fig|6666666.289771.peg.625

278. D glucose 6 phosphate aldose ketose isomerase, EC 5.3.1.9
   D-glucose-6-phosphate <=> D-fructose-6-phosphate  (cytosol_0)
   Genes: fig|6666666.289771.peg.324

279. beta-glucosidase (methyl-alpha-D-glucoside), EC 3.2.1.21
   H2O + alpha-Methyl-D-glucoside <=> D-Glucose + Methanol  (cytosol_0)
   Genes: fig|6666666.289771.peg.5183

280. beta-glucosidase, EC 3.2.1.21
   H2O + beta-Methylglucoside <=> D-Glucose + Methanol  (cytosol_0)
   Genes: fig|6666666.289771.peg.5183

281. aminopeptidase, EC 3.4.13.18
   H2O + Ala-Gln => L-Alanine + L-Glutamine  (cytosol_0)
   Genes: ((fig|6666666.289771.peg.1693) or (fig|6666666.289771.peg.86)) or (fig|6666666.289771.peg.793) or (fig|6666666.289771.peg.684) or (fig|6666666.289771.peg.4668) or (fig|6666666.289771.peg.2913) or (fig|6666666.289771.peg.4668)

282. Isonocardicin A epimerase, EC 5.1.1.14
   Isonocardicin A <=> Nocardicin A  (cytosol_0)
   Genes: fig|6666666.289771.peg.5378

283. aminopeptidase, EC 3.4.13.18
   H2O + Ala-Leu => L-Alanine + L-Leucine  (cytosol_0)
   Genes: ((fig|6666666.289771.peg.86) or (fig|6666666.289771.peg.1693)) or (fig|6666666.289771.peg.793) or (fig|6666666.289771.peg.684) or (fig|6666666.289771.peg.4668) or (fig|6666666.289771.peg.2913) or (fig|6666666.289771.peg.4668)

284. Styrene-oxide isomerase, EC 5.3.99.7
   Styrene oxide => alpha-Tolualdehyde  (cytosol_0)
   Genes: fig|6666666.289771.peg.1706

285. 3',5'-Cyclic-nucleotide 5'-nucleotidohydrolase, EC 3.1.4.17
   H2O + 3',5'-Cyclic nucleotide => Nucleoside 5'-phosphate  (cytosol_0)
   Genes: fig|6666666.289771.peg.3446

286. Feruloyl-CoA:quinate O-(hydroxycinnamoyl)transferase, EC 2.3.1.99
   Quinate + Feruloyl-CoA => CoA + O-Feruloylquinate  (cytosol_0)
   Genes: fig|6666666.289771.peg.4172

287. methionyl aminopeptidase
   H2O + gly-glu-L => L-Glutamate + Glycine  (cytosol_0)
   Genes: ((fig|6666666.289771.peg.86) or (fig|6666666.289771.peg.1693)) or (fig|6666666.289771.peg.793) or (fig|6666666.289771.peg.684) or (fig|6666666.289771.peg.4668) or (fig|6666666.289771.peg.2913) or (fig|6666666.289771.peg.4668)

288. Secondary_alcohol:NAD+ oxidoreductase, EC 1.1.1.1
   NAD + Secondary alcohol <=> NADH + H+ + Ketone  (cytosol_0)
   Genes: (fig|6666666.289771.peg.3908) or (fig|6666666.289771.peg.224) or (fig|6666666.289771.peg.1125) or (fig|6666666.289771.peg.4808) or (fig|6666666.289771.peg.4214)

289. acyl-CoA dehydrogenase (tetradecanoyl-CoA)
   NADH + H+ + (2E)-Tetradecenoyl-CoA => NAD + Myristoyl-CoA  (cytosol_0)
   Genes: fig|6666666.289771.peg.4646

290. FACOAL170(anteiso), EC 6.2.1.3
   ATP + CoA + fa12 => PPi + AMP + fa12coa  (cytosol_0)
   Genes: (fig|6666666.289771.peg.328) or (fig|6666666.289771.peg.652)

291. Lysophospholipase L1 (2-acylglycerophosphoethanolamine, n-C14:0) (periplasm), EC 3.1.1.5
   H2O + 1-Acyl-sn-glycero-3-phosphoethanolamine tetradecanoyl => H+ + Glycerophosphoethanolamine + Myristic acid  (cytosol_0)
   Genes: (fig|6666666.289771.peg.1875) or (fig|6666666.289771.peg.3497)

292. Protein biosynthesis
   => Protein biosynthesis  (cytosol_0)
   Genes: (fig|6666666.289771.peg.525) and unknown gene and (fig|6666666.289771.peg.1572) and (fig|6666666.289771.peg.1623) and (fig|6666666.289771.peg.1626) and (fig|6666666.289771.peg.1650) and (fig|6666666.289771.peg.4151) and (fig|6666666.289771.peg.1635) and (fig|6666666.289771.peg.4137) and (fig|6666666.289771.peg.4737) and (fig|6666666.289771.peg.1103) and (fig|6666666.289771.peg.477) and (fig|6666666.289771.peg.1172) and (fig|6666666.289771.peg.478) and (fig|6666666.289771.peg.1631) and (fig|6666666.289771.peg.940) and ((fig|6666666.289771.peg.3796) or (fig|6666666.289771.peg.2136)) and (fig|6666666.289771.peg.1646) and (fig|6666666.289771.peg.1634) and (fig|6666666.289771.peg.528) and unknown gene and (fig|6666666.289771.peg.1643) and unknown gene and (fig|6666666.289771.peg.2931) and (fig|6666666.289771.peg.1215) and (fig|6666666.289771.peg.1637) and (fig|6666666.289771.peg.1657) and (fig|6666666.289771.peg.1622) and (fig|6666666.289771.peg.1194) and (fig|6666666.289771.peg.1641) and (fig|6666666.289771.peg.1649) and (fig|6666666.289771.peg.2838) and (fig|6666666.289771.peg.1645) and (fig|6666666.289771.peg.1627) and (fig|6666666.289771.peg.1620) and (fig|6666666.289771.peg.892) and (fig|6666666.289771.peg.2444) and (fig|6666666.289771.peg.1640) and (fig|6666666.289771.peg.2419) and (fig|6666666.289771.peg.1644) and (fig|6666666.289771.peg.2382) and (fig|6666666.289771.peg.2532) and (fig|6666666.289771.peg.2647) and (fig|6666666.289771.peg.2533) and (fig|6666666.289771.peg.2187) and (fig|6666666.289771.peg.1426) and (fig|6666666.289771.peg.527) and (fig|6666666.289771.peg.2833) and (fig|6666666.289771.peg.1521) and (fig|6666666.289771.peg.2834) and (fig|6666666.289771.peg.2482) and (fig|6666666.289771.peg.1558) and (fig|6666666.289771.peg.1639) and (fig|6666666.289771.peg.2166) and (fig|6666666.289771.peg.2837) and (fig|6666666.289771.peg.2677) and (fig|6666666.289771.peg.1642) and (fig|6666666.289771.peg.1656) and (fig|6666666.289771.peg.2357) and (fig|6666666.289771.peg.1149) and (fig|6666666.289771.peg.164) and (fig|6666666.289771.peg.2896) and (fig|6666666.289771.peg.4153) and (fig|6666666.289771.peg.1633) and (fig|6666666.289771.peg.1636) and (fig|6666666.289771.peg.1628) and (fig|6666666.289771.peg.1630) and (fig|6666666.289771.peg.780) and (fig|6666666.289771.peg.1629) and (fig|6666666.289771.peg.1614) and (fig|6666666.289771.peg.1632) and (fig|6666666.289771.peg.2501) and unknown gene and (fig|6666666.289771.peg.939) and (fig|6666666.289771.peg.1638) and (fig|6666666.289771.peg.4722) and (fig|6666666.289771.peg.1158)

293. N(alpha)-Benzyloxycarbonyl-L-leucine urethanehydrolase, EC 3.5.1.64
   H2O + H+ + N(alpha)-Benzyloxycarbonyl-L-leucine => CO2 + L-Leucine + Phenylcarbinol  (cytosol_0)
   Genes: (fig|6666666.289771.peg.3495) or (fig|6666666.289771.peg.2091)

294. Lysophospholipase L2 (2-acylglycerophosphoglycerol, n-C18:0), EC 3.1.1.5
   H2O + 2-Acyl-sn-glycero-3-phosphoglycerol octadecanoyl => H+ + ocdca + Glycerophosphoglycerol  (cytosol_0)
   Genes: (fig|6666666.289771.peg.1875) or (fig|6666666.289771.peg.3497)

295. ATP:anthranilate N-adenylyltransferase, EC 2.7.7.55
   ATP + Anthranilate => PPi + H+ + N-Adenylylanthranilate  (cytosol_0)
   Genes: fig|6666666.289771.peg.166

296. Lysophospholipase L1 (2-acylglycerophosphoglycerol, n-C14:1) (periplasm), EC 3.1.1.5
   H2O + 1-Acyl-sn-glycero-3-phosphoglycerol tetradec-7-enoyl => H+ + Glycerophosphoglycerol + tetradecenoate  (cytosol_0)
   Genes: (fig|6666666.289771.peg.1875) or (fig|6666666.289771.peg.3497)

297. rxn06752, EC 3.2.1.18
   H2O + GM2 => Neu5Ac + GA2  (cytosol_0)
   Genes: fig|6666666.289771.peg.5183

298. isohexadecanoyl-Diacylglycerol kinase, EC 2.7.1.107
   ATP + 1,2-Diisohexadecanoyl-sn-glycerol => ADP + 1,2-diisohexadecanoyl-sn-glycerol 3-phosphate  (cytosol_0)
   Genes: fig|6666666.289771.peg.1504

299. Lysophospholipase L2 (2-acylglycerophosphoglycerol, n-C14:1), EC 3.1.1.5
   H2O + 2-Acyl-sn-glycero-3-phosphoglycerol tetradec-7-enoyl => H+ + Glycerophosphoglycerol + tetradecenoate  (cytosol_0)
   Genes: (fig|6666666.289771.peg.1875) or (fig|6666666.289771.peg.3497)

300. diacylglycerol kinase (n-C18:0), EC 2.7.1.107
   ATP + 1,2-Diacyl-sn-glycerol dioctadecanoyl => ADP + 1,2-dioctadecanoyl-sn-glycerol 3-phosphate  (cytosol_0)
   Genes: fig|6666666.289771.peg.1504

301. Gly-Leu aminopeptidase, EC 3.4.11.2
   H2O + Gly-Leu => Glycine + L-Leucine  (cytosol_0)
   Genes: ((fig|6666666.289771.peg.1693) or (fig|6666666.289771.peg.86)) or (fig|6666666.289771.peg.793) or (fig|6666666.289771.peg.684) or (fig|6666666.289771.peg.4668) or (fig|6666666.289771.peg.2913) or (fig|6666666.289771.peg.4668)